One subsystem of Path2Models BMID000000140223, a genome-scale metabolic model of Haemophilus somnus (strain 129Pt): 31 reactions and 34 genes.
The model assigns no subsystems; reactions are grouped by the KEGG pathway of their KEGG reaction, so a group may be only a fragment of its pathway. Arrows are two-way because the pipeline did not curate directions.

1. 4-(2-carboxyphenyl)-4-oxobutanoyl-CoA dehydratase (cyclizing), EC 4.1.3.36
   H2O + 1,4-dihydroxy-2-naphthoyl-CoA(4-) <-> H(+) + 4-(2'-carboxyphenyl)-4-oxobutyryl-CoA  (intracellular)
   Genes: HS_0562 or MetaCyc_GJ7V_586_MONOMER
   KEGG R07263

2. O-Succinylbenzoate:CoA ligase (AMP-forming), EC 6.2.1.26
   diphosphate(3-) + AMP + 4-(2'-carboxyphenyl)-4-oxobutyryl-CoA <-> CoA + 2-succinatobenzoate + ATP  (intracellular)
   Genes: HS_1207 or MetaCyc_GJ7V_1249_MONOMER
   KEGG R04030

3. (1R,6R)-6-hydroxy-2-succinylcyclohexa-2,4-diene-1-carboxylate hydrolyase (2-succinylbenzoate-forming), EC 4.2.1.113
   2-succinatobenzoate + H2O <-> (1R,6R)-2-(3-carboxylatopropanoyl)-6-hydroxycyclohexa-2,4-diene-1-carboxylate  (intracellular)
   Genes: HS_0563 or MetaCyc_GJ7V_587_MONOMER
   KEGG R04031

4. 2-succinyl-6-hydroxy-2,4-cyclohexadiene-1-carboxylate synthase, EC 4.2.99.20
   (1R,6R)-2-(3-carboxylatopropanoyl)-6-hydroxycyclohexa-2,4-diene-1-carboxylate + pyruvate <-> 2-succinyl-5-enolpyruvyl-6-hydroxy-3-cyclohexene-1-carboxylate  (intracellular)
   Genes: HS_0616 or MetaCyc_GJ7V_643_MONOMER
   KEGG R08166

5. 2-succinyl-5-enolpyruvyl-6-hydroxy-3-cyclohexene-1-carboxylate synthase, EC 2.2.1.9
   H(+) + 2-oxoglutarate + isochorismate(2-) <-> CO(2) + 2-succinyl-5-enolpyruvyl-6-hydroxy-3-cyclohexene-1-carboxylate  (intracellular)
   Genes: HS_0617 or MetaCyc_GJ7V_644_MONOMER
   KEGG R08165

6. 4-hydroxy-3-polyprenylbenzoate carboxy-lyase, EC 4.1.1.-
   H(+) + 4-Hydroxy-3-polyprenylbenzoate <-> CO(2) + 2-Polyprenylphenol  (intracellular)
   Genes: HS_0474 or HS_0915
   KEGG R04985

7. 2-polyprenylphenol,NADPH:oxygen oxidoreductase (6-hydroxylating)
   H2O + NADP(+) + 2-Polyprenyl-6-hydroxyphenol <-> H(+) + dioxygen + 2-Polyprenylphenol + NADPH  (intracellular)
   Genes: HS_0544
   KEGG R08768

8. R04987, EC 1.14.13.-
   3-(all-trans-octaprenyl)benzene-1,2-diol + H2O + NADP(+) <-> H(+) + 2-octaprenylphenol + dioxygen + NADPH  (intracellular)
   Genes: HS_0544 or MetaCyc_GJ7V_568_MONOMER
   KEGG R04987

9. 3-octaprenyl-4-hydroxybenzoate carboxy-lyase, EC 4.1.1.-
   H(+) + 4-hydroxy-3-octaprenylbenzoate <-> CO(2) + 2-octaprenylphenol  (intracellular)
   Genes: HS_0474 or HS_0915 or MetaCyc_GJ7V_497_MONOMER or MetaCyc_GJ7V_948_MONOMER
   KEGG R04986

10. all-trans-polyprenyl diphosphate:1,4-dihydroxy-2-naphthoate polyprenyltransferase, EC 2.5.1.74
   1,4-dihydroxy-2-naphthoate + all-trans-Octaprenyl diphosphate <-> diphosphate(3-) + CO(2) + 2-Demethylmenaquinone  (intracellular)
   Genes: HS_0221
   KEGG R05617

11. S-adenosyl-L-methione:demethylmenaquinone methyltransferase, EC 2.1.1.163
   H(+) + S-adenosyl-L-homocysteine + Menaquinone <-> S-adenosyl-L-methionine + 2-Demethylmenaquinone  (intracellular)
   Genes: HS_0542
   KEGG R04993

12. S-adenosyl-L-methionine:3-polyprenylcatechol 1-O-methyltransferase, EC 2.1.1.222
   H(+) + S-adenosyl-L-homocysteine + 2-Polyprenyl-6-methoxyphenol <-> S-adenosyl-L-methionine + 2-Polyprenyl-6-hydroxyphenol  (intracellular)
   Genes: HS_1162
   KEGG R08769

13. S-adenosyl-L-methionine:3-(all-trans-octaprenyl)benzene-1,2-diol 2-O-methyltransferase, EC 2.1.1.222, 2.1.1.64
   H(+) + 2-methoxy-6-(all-trans-octaprenyl)phenol + S-adenosyl-L-homocysteine <-> S-adenosyl-L-methionine + 3-(all-trans-octaprenyl)benzene-1,2-diol  (intracellular)
   Genes: HS_1162 or MetaCyc_GJ7V_1204_MONOMER
   KEGG R04988

14. R08781, EC 2.1.1.114, 2.1.1.64
   S-adenosyl-L-homocysteine + Ubiquinone <-> S-adenosyl-L-methionine + 2-Polyprenyl-3-methyl-5-hydroxy-6-methoxy-1,4-benzoquinone  (intracellular)
   Genes: HS_1162
   KEGG R08781

15. R08775, EC 1.14.13.-
   H2O + NADP(+) + 2-Polyprenyl-3-methyl-5-hydroxy-6-methoxy-1,4-benzoquinone <-> H(+) + dioxygen + NADPH + 2-Polyprenyl-3-methyl-6-methoxy-1,4-benzoquinone  (intracellular)
   Genes: HS_1156
   KEGG R08775

16. R08774, EC 2.1.1.201
   S-adenosyl-L-homocysteine + 2-Polyprenyl-3-methyl-6-methoxy-1,4-benzoquinone <-> S-adenosyl-L-methionine + 2-Polyprenyl-6-methoxy-1,4-benzoquinone  (intracellular)
   Genes: HS_0542
   KEGG R08774

17. R08773, EC 1.14.13.-
   H2O + 2-Polyprenyl-6-methoxy-1,4-benzoquinone <-> dioxygen + 2-Polyprenyl-6-methoxyphenol  (intracellular)
   Genes: HS_0681
   KEGG R08773

18. R04989, EC 1.14.13.-
   2-methoxy-6-(all-trans-octaprenyl)phenol + dioxygen + NADPH <-> 6-methoxy-2-octaprenyl-1,4-benzoquinone + H2O + NADP(+)  (intracellular)
   Genes: HS_0681
   KEGG R04989

19. methyltransferase, EC 2.1.1.163, 2.1.1.201
   H(+) + S-adenosyl-L-homocysteine + 2-Octaprenyl-3-methyl-6-methoxy-1,4-benzoquinone <-> S-adenosyl-L-methionine + 6-methoxy-2-octaprenyl-1,4-benzoquinone  (intracellular)
   Genes: HS_0542
   KEGG R04990

20. R05614, EC 2.1.1.64
   H(+) + S-adenosyl-L-homocysteine + Ubiquinone-8 <-> S-adenosyl-L-methionine + 5-hydroxy-6-methoxy-3-methyl-2-octaprenyl-1,4-benzoquinone  (intracellular)
   Genes: HS_1162
   KEGG R05614

21. 2-Octaprenyl-3-methyl-6-methoxy-1,4-benzoquinone ,NADPH2:oxygen oxidoreductase, EC 1.14.13.-
   H2O + NADP(+) + 5-hydroxy-6-methoxy-3-methyl-2-octaprenyl-1,4-benzoquinone <-> H(+) + dioxygen + NADPH + 2-Octaprenyl-3-methyl-6-methoxy-1,4-benzoquinone  (intracellular)
   Genes: HS_1156
   KEGG R06146

22. R06859, EC 2.1.1.163
   H(+) + Phylloquinone + S-adenosyl-L-homocysteine <-> S-adenosyl-L-methionine + demethylphylloquinone  (intracellular)
   Genes: HS_0542
   KEGG R06859

23. R06858, EC 2.5.1.-
   1,4-dihydroxy-2-naphthoate + Phytyl diphosphate <-> diphosphate(3-) + CO(2) + demethylphylloquinone  (intracellular)
   Genes: HS_0221
   KEGG R06858

24. Polyisopentenylpyrolinate:4-hydroxybenzoate nonaprenyltransferase, EC 2.5.1.-, 2.5.1.39
   H(+) + diphosphate(3-) + 4-Hydroxy-3-polyprenylbenzoate <-> 4-hydroxybenzoate + all-trans-Polyprenyl diphosphate  (intracellular)
   Genes: HS_0159
   KEGG R05000

25. chorismate pyruvate-lyase (4-hydroxybenzoate-forming), EC 4.1.3.40
   4-hydroxybenzoate + pyruvate <-> chorismate(2-)  (intracellular)
   Genes: HS_0150 or MetaCyc_GJ7V_155_MONOMER
   KEGG R01302

26. chorismate hydroxymutase, EC 5.4.4.2, 5.4.99.6
   chorismate(2-) <-> isochorismate(2-)  (intracellular)
   Genes: HS_0618 or MetaCyc_GJ7V_645_MONOMER
   KEGG R01717

27. all-trans-octaprenyl-diphosphate:4-hydroxybenzoate 3-octaprenyltransferase, EC 2.5.1.-, 2.5.1.39
   4-hydroxybenzoate + all-trans-Octaprenyl diphosphate <-> diphosphate(3-) + 4-hydroxy-3-octaprenylbenzoate  (intracellular)
   Genes: HS_0159 or MetaCyc_GJ7V_164_MONOMER
   KEGG R05615

28. NADH:menaquinone oxidoreductase, EC 1.6.5.2
   H(+) + NADH(2-) + Menaquinone <-> NAD(+) + Menaquinol  (intracellular)
   Genes: HS_0336 or HS_0573
   KEGG R02964

29. NADH:phylloquinone oxidoreductase, EC 1.6.5.2
   H(+) + NADH(2-) + Phylloquinone <-> phyllohydroquinone + NAD(+)  (intracellular)
   Genes: HS_0336 or HS_0573
   KEGG R03816

30. L-tyrosine:2-oxoglutarate aminotransferase, EC 2.6.1.1, 2.6.1.5, 2.6.1.57, 2.6.1.9
   2-oxoglutarate + L-tyrosine zwitterion <-> 3-(4-hydroxyphenyl)pyruvate + L-glutamate  (intracellular)
   Genes: HS_0838 or HS_0612 or MetaCyc_GJ7V_871_MONOMER
   KEGG R00734

31. 1,4-dihydroxy-2-naphthoyl-CoA hydrolase, EC 3.1.2.28
   H2O + 1,4-dihydroxy-2-naphthoyl-CoA(4-) <-> H(+) + CoA + 1,4-dihydroxy-2-naphthoate  (intracellular)
   Genes: MetaCyc_GJ7V_269_MONOMER
   KEGG R07262

Genes: HS_0616, MetaCyc_GJ7V_643_MONOMER, HS_0562, MetaCyc_GJ7V_586_MONOMER, HS_1207, MetaCyc_GJ7V_1249_MONOMER, HS_0563, MetaCyc_GJ7V_587_MONOMER, HS_0617, MetaCyc_GJ7V_644_MONOMER, HS_1162, MetaCyc_GJ7V_1204_MONOMER, HS_0544, MetaCyc_GJ7V_568_MONOMER, HS_0474, HS_0915, MetaCyc_GJ7V_497_MONOMER, MetaCyc_GJ7V_948_MONOMER, HS_0150, MetaCyc_GJ7V_155_MONOMER, HS_0618, MetaCyc_GJ7V_645_MONOMER, HS_0159, MetaCyc_GJ7V_164_MONOMER, HS_0542, HS_0221, HS_0681, HS_1156, HS_0336, HS_0573, HS_0838, HS_0612, MetaCyc_GJ7V_871_MONOMER, MetaCyc_GJ7V_269_MONOMER

Subsystem: Ubiquinone and other terpenoid-quinone biosynthesis